Proteasome - Mycobacterium canettii CIPT 140060008
KEGG pathway mcq03050
Organism: Mycobacterium canettii CIPT 140060008 (Prokaryotes > Bacteria > Actinomycetota > Mycobacterium)
The steps and any description are KEGG's general ones. This genome's genes are matched to them by orthology.
Class: Genetic Information Processing > Folding, sorting and degradation

The proteasome is a protein-destroying apparatus involved in many essential cellular functions, such as regulation of cell cycle, cell differentiation, signal transduction pathways, antigen processing for appropriate immune responses, stress signaling, inflammatory responses, and apoptosis. It is capable of degrading a variety of cellular proteins in a rapid and timely fashion and most substrate proteins are modified by ubiquitin before their degradation by the proteasome. The proteasome is a large protein complex consisting of a proteolytic core called the 20S particle and ancillary factors that regulate its activity in various ways. The most common form is the 26S proteasome containing one 20S core particle and two 19S regulatory particles that enable the proteasome to degrade ubiquitinated proteins by an ATP-dependent mechanism. Another form is the immunoproteasome containing two 11S regulatory particles, PA28 alpha and PA28 beta, which are induced by interferon gamma under the conditions of intensified immune response. Other regulatory particles include PA28 gamma and PA200. Although PA28 gamma also belongs to a family of activators of the 20S proteasome, it is localized within the nucleus and forms a homoheptamer. PA28 gamma has been implicated in the regulation of cell cycle progression and apoptosis. PA200 has been identified as a large nuclear protein that stimulates proteasomal hydrolysis of peptides.

Genes
BN44_50042: Mycobacterial proteasome ATPase Mpa [K13527]
prcA (BN44_50036): Proteasome alpha subunit PrcA; assembles with beta subunit PrcB [K03432; EC 3.4.25.1]
prcB (BN44_50037): Proteasome beta subunit PrcB; assembles with alpha subunit PrcA [K03433; EC 3.4.25.1]
